A KEGG organism pathway
Organism: Diprion similis (Eukaryotes > Animals > Insects > Hymenoptera)
Projected from a reference pathway through KEGG orthologs, so not all of it need apply to this organism.

[Reactions]
* epsilon-Caprolactone => 6-Hydroxyhexanoic acid. epsilon-Caprolactone + H2O <=> 6-Hydroxyhexanoic acid (R03751, EC 3.1.1.17). Catalysed by gluconolactonase: 124408769, 124409297.
* 6-Hydroxyhexanoic acid => Adipate semialdehyde. 6-Hydroxyhexanoic acid + NADP+ <=> Adipate semialdehyde + NADPH + H+ (R05231, EC 1.1.1.2). Catalysed by alcohol dehydrogenase (NADP+): 124408309, 124413897.
* 1-Hydroxymethylnaphthalene => 1-Naphthaldehyde. 1-Hydroxymethylnaphthalene + NAD+ <=> 1-Naphthaldehyde + NADH + H+ (R06917, EC 1.1.1.1). Catalysed by S-(hydroxymethyl)glutathione dehydrogenase / alcohol dehydrogenase: Fdh (124408113).
* (2-Naphthyl)methanol => 2-Naphthaldehyde. (2-Naphthyl)methanol + NAD+ <=> 2-Naphthaldehyde + NADH + H+ (R06927, EC 1.1.1.1). Catalysed by S-(hydroxymethyl)glutathione dehydrogenase / alcohol dehydrogenase: Fdh.

The pathway described above: Degradation of aromatic compounds - Diprion similis
KEGG pathway dsm01220
Class: Pathway map
